Lactobacillus reuteri DSM 20016 (Tjmoutinho/Lactobacillus): Primary bile acid biosynthesis
Organism: Limosilactobacillus reuteri subsp. reuteri JCM 1112 = DSM 20016
6 reactions and 2 genes.
The model file names no subsystems; reactions are grouped by the subsystem or pathway that their identifiers have in BiGG, VMH, KEGG or MetaCyc, so a group may be only a fragment of its pathway.

1. chenodeoxycholoyltaurine amidohydrolase, EC 3.5.1.24, 3.5.1.74
   H2O + Taurochenodeoxycholate <-> Taurine + Chenodiol  (cytosol)
   Genes: 557436_._4_._peg_._1463

2. Taurocholate amidohydrolase, EC 3.5.1.24
   H2O + Taurocholate <-> Taurine + Cholate  (cytosol)
   Genes: 557436_._4_._peg_._1463

3. Glycocholate amidohydrolase, EC 3.5.1.24
   H2O + Glycocholate <-> Glycine + Cholate  (cytosol)
   Genes: 557436_._4_._peg_._1463

4. Glycochenodeoxycholate amidohydrolase, EC 3.5.1.24
   H2O + Glycochenodeoxycholate <-> Glycine + Chenodiol  (cytosol)
   Genes: 557436_._4_._peg_._1463

5. 3alpha,7alpha,12alpha,24-tetrahydroxy-5beta-cholestanoyl-CoA:NAD+ oxidoreductase, EC 1.1.1.35
   NAD + 3alpha,7alpha,12alpha,24-Tetrahydroxy-5beta-cholestanoyl-CoA <-> NADH + H+ + 3alpha,7alpha,12alpha-Trihydroxy-5beta-24-oxocholestanoyl-CoA  (cytosol)
   Genes: 557436_._4_._peg_._108

6. 3alpha,7alpha,24-trihydroxy-5beta-cholestanoyl-CoA:NAD+ oxidoreductase, EC 1.1.1.35
   NAD + 3alpha,7alpha,24-Trihydroxy-5beta-cholestanoyl-CoA <-> NADH + H+ + 3alpha,7alpha-Dihydroxy-5beta-24-oxocholestanoyl-CoA  (cytosol)
   Genes: 557436_._4_._peg_._108